Pathway: Fatty acid metabolism - Arthrobacter zhangbolii
KEGG pathway azh01212
Organism: Arthrobacter zhangbolii (Prokaryotes > Bacteria > Actinomycetota > Arthrobacter)
The steps and any description are KEGG's general ones. This genome's genes are matched to them by orthology.
Only part of this genome's gene assignments is listed here.
Class: Pathway map

## beta-Oxidation (module M00087, partly present)
Step 1: Palmitoyl-CoA => trans-Hexadec-2-enoyl-CoA. Palmitoyl-CoA + FAD <=> trans-Hexadec-2-enoyl-CoA + FADH2 (R01279, EC 1.3.3.6). Catalysed by acyl-CoA oxidase: MUK71_08720.
Step 2: trans-Hexadec-2-enoyl-CoA <=> (S)-3-Hydroxyhexadecanoyl-CoA. Reaction R04738.
Step 3: (S)-3-Hydroxyhexadecanoyl-CoA <=> 3-Oxopalmitoyl-CoA. Reaction R04737.
Step 4: 3-Oxopalmitoyl-CoA <=> Tetradecanoyl-CoA + Acetyl-CoA. Tetradecanoyl-CoA + Acetyl-CoA <=> CoA + 3-Oxopalmitoyl-CoA (R03991, EC 2.3.1.16). Catalysed by acetyl-CoA acyltransferase: MUK71_07135.
Step 5: Tetradecanoyl-CoA => trans-Tetradec-2-enoyl-CoA. Tetradecanoyl-CoA + FAD <=> trans-Tetradec-2-enoyl-CoA + FADH2 (R03990, EC 1.3.3.6). Catalysed by acyl-CoA oxidase: MUK71_08720.
Step 6: trans-Tetradec-2-enoyl-CoA <=> (S)-3-Hydroxytetradecanoyl-CoA. Reaction R04740.
Step 7: (S)-3-Hydroxytetradecanoyl-CoA <=> 3-Oxotetradecanoyl-CoA. Reaction R04739.
Step 8: 3-Oxotetradecanoyl-CoA <=> Lauroyl-CoA + Acetyl-CoA. Lauroyl-CoA + Acetyl-CoA <=> CoA + 3-Oxotetradecanoyl-CoA (R03858, EC 2.3.1.16). Catalysed by acetyl-CoA acyltransferase: MUK71_07135.
Step 9: Lauroyl-CoA => 2-trans-Dodecenoyl-CoA. Lauroyl-CoA + FAD <=> 2-trans-Dodecenoyl-CoA + FADH2 (R03857, EC 1.3.3.6). Catalysed by acyl-CoA oxidase: MUK71_08720.
Step 10: 2-trans-Dodecenoyl-CoA <=> (S)-3-Hydroxydodecanoyl-CoA. Reaction R04170.
Step 11: (S)-3-Hydroxydodecanoyl-CoA <=> 3-Oxododecanoyl-CoA. Reaction R04741.
Step 12: 3-Oxododecanoyl-CoA <=> Decanoyl-CoA + Acetyl-CoA. Decanoyl-CoA + Acetyl-CoA <=> CoA + 3-Oxododecanoyl-CoA (R04742, EC 2.3.1.16). Catalysed by acetyl-CoA acyltransferase: MUK71_07135.
Step 13: Decanoyl-CoA => trans-Dec-2-enoyl-CoA. Decanoyl-CoA + FAD <=> trans-Dec-2-enoyl-CoA + FADH2 (R04754, EC 1.3.3.6). Catalysed by acyl-CoA oxidase: MUK71_08720.
Step 14: trans-Dec-2-enoyl-CoA <=> (S)-Hydroxydecanoyl-CoA. Reaction R04744.
Step 15: (S)-Hydroxydecanoyl-CoA <=> 3-Oxodecanoyl-CoA. Reaction R04743.
Step 16: 3-Oxodecanoyl-CoA <=> Octanoyl-CoA + Acetyl-CoA. Octanoyl-CoA + Acetyl-CoA <=> CoA + 3-Oxodecanoyl-CoA (R03778, EC 2.3.1.16). Catalysed by acetyl-CoA acyltransferase: MUK71_07135.
Step 17: Octanoyl-CoA => trans-Oct-2-enoyl-CoA. Octanoyl-CoA + FAD <=> trans-Oct-2-enoyl-CoA + FADH2 (R03777, EC 1.3.3.6). Catalysed by acyl-CoA oxidase: MUK71_08720.
Step 18: trans-Oct-2-enoyl-CoA <=> (S)-3-Hydroxyoctanoyl-CoA. Reaction R04746.
Step 19: (S)-3-Hydroxyoctanoyl-CoA <=> 3-Oxooctanoyl-CoA. Reaction R04745.
Step 20: 3-Oxooctanoyl-CoA <=> Hexanoyl-CoA + Acetyl-CoA. Hexanoyl-CoA + Acetyl-CoA <=> CoA + 3-Oxooctanoyl-CoA (R04747, EC 2.3.1.16). Catalysed by acetyl-CoA acyltransferase: MUK71_07135.
Step 21: Hexanoyl-CoA => trans-Hex-2-enoyl-CoA. Hexanoyl-CoA + FAD <=> trans-Hex-2-enoyl-CoA + FADH2 (R04751, EC 1.3.3.6). Catalysed by acyl-CoA oxidase: MUK71_08720.
Step 22: trans-Hex-2-enoyl-CoA <=> (S)-Hydroxyhexanoyl-CoA. Reaction R04749.
Step 23: (S)-Hydroxyhexanoyl-CoA <=> 3-Oxohexanoyl-CoA. Reaction R04748.
Step 24: 3-Oxohexanoyl-CoA <=> Butanoyl-CoA + Acetyl-CoA. Acetyl-CoA + Butanoyl-CoA <=> CoA + 3-Oxohexanoyl-CoA (R01177, EC 2.3.1.16, 2.3.1.9). Catalysed by acetyl-CoA C-acetyltransferase: MUK71_07260, MUK71_08730, MUK71_12835; acetyl-CoA acyltransferase: MUK71_07135.
Step 25: Butanoyl-CoA <=> Crotonoyl-CoA. Butanoyl-CoA + FAD <=> FADH2 + Crotonoyl-CoA (R01175, EC 1.3.3.6). Catalysed by acyl-CoA oxidase: MUK71_08720.
Step 26: Crotonoyl-CoA <=> (S)-3-Hydroxybutanoyl-CoA. Reaction R03026.
Step 27: (S)-3-Hydroxybutanoyl-CoA <=> Acetoacetyl-CoA. Reaction R01975.
Step 28: Acetoacetyl-CoA <=> Acetyl-CoA. 2 Acetyl-CoA <=> CoA + Acetoacetyl-CoA (R00238, EC 2.3.1.16, 2.3.1.9). Catalysed by acetyl-CoA C-acetyltransferase: MUK71_07260, MUK71_08730, MUK71_12835; acetyl-CoA acyltransferase: MUK71_07135.

## Further reactions
(6Z,9Z,12Z,15Z,18Z,21Z)-Tetracosahexaenoyl-CoA => (2E,6Z,9Z,12Z,15Z,18Z,21Z)-Tetracosaheptaenoyl-CoA. (6Z,9Z,12Z,15Z,18Z,21Z)-Tetracosahexaenoyl-CoA + Oxygen <=> (2E,6Z,9Z,12Z,15Z,18Z,21Z)-Tetracosaheptaenoyl-CoA + Hydrogen peroxide (R07934, EC 1.3.3.6). Catalysed by acyl-CoA oxidase: MUK71_08720.
(6Z,9Z,12Z,15Z,18Z)-Tetracosapentaenoyl-CoA => (2E,6Z,9Z,12Z,15Z,18Z)-Tetracosahexaenoyl-CoA. (6Z,9Z,12Z,15Z,18Z)-Tetracosapentaenoyl-CoA + Oxygen <=> (2E,6Z,9Z,12Z,15Z,18Z)-Tetracosahexaenoyl-CoA + Hydrogen peroxide (R07950, EC 1.3.3.6). Catalysed by acyl-CoA oxidase: MUK71_08720.
Acetyl-CoA => Malonyl-CoA. ATP + Acetyl-CoA + HCO3- <=> ADP + Orthophosphate + Malonyl-CoA (R00742, EC 6.4.1.2). Catalysed by acetyl-CoA/propionyl-CoA/long-chain acyl-CoA carboxylase, biotin carboxylase, biotin carboxyl carrier protein: MUK71_05345.
Hexadecanoic acid => Palmitoyl-CoA. ATP + Hexadecanoic acid + CoA <=> AMP + Palmitoyl-CoA + Diphosphate (R01280, EC 6.2.1.3). Catalysed by long-chain-fatty-acid---CoA ligase: MUK71_03090, MUK71_04985, MUK71_06530, MUK71_14545, MUK71_15750.

## Modules complete in this genome
beta-Oxidation, acyl-CoA synthesis (M00086)
